One subsystem of Path2Models BMID000000141256, a genome-scale metabolic model of Burkholderia sp. CCGE1001: 23 reactions and 52 genes.
The model assigns no subsystems; reactions are grouped by the KEGG pathway of their KEGG reaction, so a group may be only a fragment of its pathway. Arrows are two-way because the pipeline did not curate directions.

1. D-fructose-1,6-bisphosphate D-glyceraldehyde-3-phosphate-lyase (glycerone-phosphate-forming), EC 4.1.2.13
   D-fructofuranose 1,6-bisphosphate(4-) ⇌ D-glyceraldehyde 3-phosphate + glycerone phosphate  (intracellular)
   Genes: BC1001_2923 or BC1001_3634 or BC1001_3957 or MetaCyc_GI28_3702_MONOMER or MetaCyc_GI28_4025_MONOMER or MetaCyc_GI28_2972_MONOMER

2. D-glyceraldehyde-3-phosphate:NAD+ oxidoreductase (phosphorylating), EC 1.2.1.12, 1.2.1.13, 1.2.1.59
   H(+) + NADH(2-) + 3-phosphonato-D-glyceroyl phosphate(4-) ⇌ D-glyceraldehyde 3-phosphate + NAD(+) + phosphate  (intracellular)
   Genes: BC1001_3033 or MetaCyc_GI28_3084_MONOMER

3. D-glyceraldehyde-3-phosphate aldose-ketose-isomerase, EC 5.3.1.1
   glycerone phosphate ⇌ D-glyceraldehyde 3-phosphate  (intracellular)
   Genes: BC1001_1082 or MetaCyc_GI28_1090_MONOMER

4. Sedoheptulose-7-phosphate:D-glyceraldehyde-3-phosphate glycolaldehyde transferase, EC 2.2.1.1
   sedoheptulose 7-phosphate(2-) + D-glyceraldehyde 3-phosphate ⇌ D-xylulose 5-phosphate(2-) + D-ribose 5-phosphate  (intracellular)
   Genes: BC1001_3034 or BC1001_3437 or BC1001_3438 or BC1001_3653 or BC1001_3958 or BC1001_5109 or BC1001_5110 or BC1001_5956 or MetaCyc_GI28_3721_MONOMER or MetaCyc_GI28_4026_MONOMER or MetaCyc_GI28_6041_MONOMER or MetaCyc_GI28_3085_MONOMER

5. D-ribose-5-phosphate aldose-ketose-isomerase, EC 5.3.1.20, 5.3.1.6
   D-ribulose 5-phosphate(2-) ⇌ D-ribose 5-phosphate  (intracellular)
   Genes: BC1001_1931 or MetaCyc_GI28_1952_MONOMER

6. D-Ribulose-5-phosphate 3-epimerase, EC 5.1.3.1
   D-xylulose 5-phosphate(2-) ⇌ D-ribulose 5-phosphate(2-)  (intracellular)
   Genes: BC1001_3133 or MetaCyc_GI28_3190_MONOMER

7. ATP:D-ribulose-5-phosphate 1-phosphotransferase, EC 2.7.1.19
   H(+) + D-ribulose 1,5-bisphosphate(4-) + ADP ⇌ D-ribulose 5-phosphate(2-) + ATP  (intracellular)
   Genes: BC1001_3959 or MetaCyc_GI28_4027_MONOMER

8. D-Fructose 6-phosphate:D-glyceraldehyde-3-phosphate glycolaldehyde transferase, EC 2.2.1.1
   D-xylulose 5-phosphate(2-) + D-erythrose 4-phosphate(2-) ⇌ D-glyceraldehyde 3-phosphate + beta-D-fructofuranose 6-phosphate(2-)  (intracellular)
   Genes: BC1001_3034 or BC1001_3437 or BC1001_3438 or BC1001_3653 or BC1001_3958 or BC1001_5109 or BC1001_5110 or BC1001_5956 or MetaCyc_GI28_3721_MONOMER or MetaCyc_GI28_4026_MONOMER or MetaCyc_GI28_6041_MONOMER or MetaCyc_GI28_3085_MONOMER

9. D-Xylulose 5-phosphate D-glyceraldehyde-3-phosphate-lyase (adding phosphate; acetyl-phosphate-forming), EC 4.1.2.22, 4.1.2.9
   H2O + acetyl phosphate(2-) + D-glyceraldehyde 3-phosphate ⇌ D-xylulose 5-phosphate(2-) + phosphate  (intracellular)
   Genes: BC1001_3626 or MetaCyc_GI28_3694_MONOMER

10. D-glyceraldehyde-3-phosphate:NADP+ oxidoreductase (phosphorylating), EC 1.2.1.13, 1.2.1.59
   H(+) + 3-phosphonato-D-glyceroyl phosphate(4-) + NADPH ⇌ NADP(+) + D-glyceraldehyde 3-phosphate + phosphate  (intracellular)
   Genes: BC1001_3033 or MetaCyc_GI28_3084_MONOMER

11. (S)-Malate:NADP+ oxidoreductase(oxaloacetate-decarboxylating), EC 1.1.1.38, 1.1.1.39, 1.1.1.40, 4.1.1.3
   CO(2) + pyruvate + NADPH ⇌ NADP(+) + (S)-malate  (intracellular)
   Genes: BC1001_3040 or BC1001_3311 or MetaCyc_GI28_3824_MONOMER or MetaCyc_GI28_4954_MONOMER

12. (S)-malate:NAD+ oxidoreductase, EC 1.1.1.299, 1.1.1.37, 1.1.1.38
   H(+) + NADH(2-) + oxaloacetate ⇌ NAD(+) + (S)-malate  (intracellular)
   Genes: BC1001_4885

13. (S)-malate:NAD+ oxidoreductase (decarboxylating), EC 1.1.1.38, 1.1.1.39, 1.1.1.40, 4.1.1.3
   NAD(+) + (S)-malate ⇌ NADH(2-) + CO(2) + pyruvate  (intracellular)
   Genes: BC1001_3040 or BC1001_3311 or MetaCyc_GI28_3824_MONOMER or MetaCyc_GI28_4954_MONOMER

14. phosphate:oxaloacetate carboxy-lyase (adding phosphate;phosphoenolpyruvate-forming), EC 4.1.1.31
   H(+) + oxaloacetate + phosphate ⇌ CO(2) + H2O + phosphoenolpyruvate  (intracellular)
   Genes: BC1001_0820 or BC1001_0045

15. 3-phospho-D-glycerate carboxy-lyase (dimerizing; D-ribulose-1,5-bisphosphate-forming), EC 4.1.1.39
   2 H(+) + 2 3-phospho-D-glycerate ⇌ D-ribulose 1,5-bisphosphate(4-) + CO(2) + H2O  (intracellular)
   Genes: BC1001_3962 or BC1001_3963 or MetaCyc_GI28_4030_MONOMER or MetaCyc_GI28_4031_MONOMER

16. ATP:oxaloacetate carboxy-lyase (transphosphorylating;phosphoenolpyruvate-forming), EC 4.1.1.49
   CO(2) + ADP + phosphoenolpyruvate ⇌ ATP + oxaloacetate  (intracellular)
   Genes: BC1001_0045 or BC1001_0820

17. (S)-malate:NADP+ oxidoreductase, EC 1.1.1.299, 1.1.1.82
   H(+) + oxaloacetate + NADPH ⇌ NADP(+) + (S)-malate  (intracellular)
   Genes: BC1001_4885 or MetaCyc_GI28_3824_MONOMER or MetaCyc_GI28_4954_MONOMER

18. L-Aspartate:2-oxoglutarate aminotransferase, EC 2.6.1.1
   oxaloacetate + L-glutamate ⇌ 2-oxoglutarate + L-aspartate(1-)  (intracellular)
   Genes: BC1001_1832 or MetaCyc_GI28_3770_MONOMER

19. L-Alanine:2-oxoglutarate aminotransferase, EC 2.6.1.2
   pyruvate + L-glutamate ⇌ 2-oxoglutarate + L-alanine zwitterion  (intracellular)
   Genes: BC1001_1832 or BC1001_4802 or BC1001_5413 or MetaCyc_GI28_1587_MONOMER

20. D-Fructose-1,6-bisphosphate 1-phosphohydrolase, EC 3.1.3.11
   H2O + D-fructofuranose 1,6-bisphosphate(4-) ⇌ beta-D-fructofuranose 6-phosphate(2-) + phosphate  (intracellular)
   Genes: BC1001_2699 or BC1001_3960 or MetaCyc_GI28_4028_MONOMER or MetaCyc_GI28_2742_MONOMER

21. Sedoheptulose 1,7-bisphosphate D-glyceraldehyde-3-phosphate-lyase, EC 4.1.2.-, 4.1.2.13
   D-erythrose 4-phosphate(2-) + glycerone phosphate ⇌ sedoheptulose 1,7-bisphosphate(4-)  (intracellular)
   Genes: BC1001_2923 or BC1001_3634 or BC1001_3957 or MetaCyc_GI28_2972_MONOMER

22. Sedoheptulose 1,7-bisphosphate 1-phosphohydrolase, EC 3.1.3.11, 3.1.3.37
   sedoheptulose 7-phosphate(2-) + phosphate ⇌ sedoheptulose 1,7-bisphosphate(4-) + H2O  (intracellular)
   Genes: MetaCyc_GI28_2742_MONOMER

23. ATP:3-phospho-D-glycerate 1-phosphotransferase, EC 2.7.2.3
   3-phosphonato-D-glyceroyl phosphate(4-) + ADP ⇌ 3-phospho-D-glycerate + ATP  (intracellular)
   Genes: BC1001_2925 or MetaCyc_GI28_2974_MONOMER

Genes: BC1001_2923, BC1001_3634, BC1001_3957, MetaCyc_GI28_3702_MONOMER, MetaCyc_GI28_4025_MONOMER, MetaCyc_GI28_2972_MONOMER, BC1001_3033, MetaCyc_GI28_3084_MONOMER, BC1001_1082, MetaCyc_GI28_1090_MONOMER, BC1001_2699, BC1001_3960, MetaCyc_GI28_4028_MONOMER, MetaCyc_GI28_2742_MONOMER, BC1001_2925, MetaCyc_GI28_2974_MONOMER, BC1001_4885, BC1001_3034, BC1001_3437, BC1001_3438, BC1001_3653, BC1001_3958, BC1001_5109, BC1001_5110, BC1001_5956, MetaCyc_GI28_3721_MONOMER, MetaCyc_GI28_4026_MONOMER, MetaCyc_GI28_6041_MONOMER, MetaCyc_GI28_3085_MONOMER, BC1001_1931, MetaCyc_GI28_1952_MONOMER, BC1001_3133, MetaCyc_GI28_3190_MONOMER, BC1001_3626, MetaCyc_GI28_3694_MONOMER, BC1001_1832, BC1001_4802, BC1001_5413, MetaCyc_GI28_1587_MONOMER, BC1001_0820, BC1001_0045, BC1001_3040, BC1001_3311, MetaCyc_GI28_3824_MONOMER, MetaCyc_GI28_4954_MONOMER, BC1001_3962, BC1001_3963, MetaCyc_GI28_4030_MONOMER, MetaCyc_GI28_4031_MONOMER, BC1001_3959, MetaCyc_GI28_4027_MONOMER, MetaCyc_GI28_3770_MONOMER

Subsystem: Carbon fixation in photosynthetic organisms